Pentose phosphate pathway in an organism or community that the file does not name
Subsystem of Bifidobacterium_35 (cgj-tang/MAMBO_MCMC_run), a genome-scale metabolic model of an organism or community that the file does not name. It holds 12 reactions and 13 genes.
The model file names no subsystems; reactions are grouped by the subsystem or pathway that their identifiers have in BiGG, VMH, KEGG or MetaCyc, so a group may be only a fragment of its pathway.

1. beta-D-Glucose-6-phosphate:NADP+ 1-oxoreductase (rxn01975_c0), EC 1.1.1.49
   NADP + beta-D-Glucose 6-phosphate <=> NADPH + H+ + 6-phospho-D-glucono-1-5-lactone  (cytosol_0)
   Genes: kb|g.26897.CDS.623

2. 6-Phospho-D-glucono-1,5-lactone lactonohydrolase (rxn01476_c0), EC 3.1.1.31
   H2O + 6-phospho-D-glucono-1-5-lactone => H+ + 6-Phospho-D-gluconate  (cytosol_0)
   Genes: kb|g.26897.CDS.490

3. 6-Phospho-D-gluconate:NADP+ 2-oxidoreductase (decarboxylating) (rxn01115_c0), EC 1.1.1.351, 1.1.1.44
   NADP + 6-Phospho-D-gluconate => NADPH + CO2 + D-Ribulose5-phosphate  (cytosol_0)
   Genes: (kb|g.26897.CDS.650) or (kb|g.26897.CDS.98)

4. D-Ribulose-5-phosphate 3-epimerase (rxn01116_c0), EC 5.1.3.1
   D-Ribulose5-phosphate <=> D-Xylulose5-phosphate  (cytosol_0)
   Genes: kb|g.26897.CDS.1892

5. Sedoheptulose-7-phosphate:D-glyceraldehyde-3-phosphate (rxn01200_c0), EC 2.2.1.1
   Glyceraldehyde3-phosphate + Sedoheptulose7-phosphate <=> ribose-5-phosphate + D-Xylulose5-phosphate  (cytosol_0)
   Genes: kb|g.26897.CDS.1077

6. ATP:D-ribose 5-phosphotransferase (rxn00772_c0), EC 2.7.1.15
   ATP + D-Ribose <=> ADP + ribose-5-phosphate  (cytosol_0)
   Genes: kb|g.26897.CDS.1752

7. ATP:D-ribose-5-phosphate pyrophosphotransferase (rxn00770_c0), EC 2.7.6.1
   ATP + ribose-5-phosphate <=> AMP + PRPP  (cytosol_0)
   Genes: (kb|g.26897.CDS.1167) or (kb|g.26897.CDS.1869)

8. D-Ribose-5-phosphate ketol-isomerase (rxn00777_c0), EC 5.3.1.6
   ribose-5-phosphate <=> D-Ribulose5-phosphate  (cytosol_0)
   Genes: kb|g.26897.CDS.844

9. D-Xylulose 5-phosphate D-glyceraldehyde-3-phosphate-lyase (rxn01187_c0), EC 4.1.2.22, 4.1.2.9
   Phosphate + H+ + D-Xylulose5-phosphate => H2O + Glyceraldehyde3-phosphate + Acetylphosphate  (cytosol_0)
   Genes: kb|g.26897.CDS.1528

10. Sedoheptulose-7-phosphate:D-glyceraldehyde-3-phosphate (rxn01333_c0), EC 2.2.1.2
   Glyceraldehyde3-phosphate + Sedoheptulose7-phosphate <=> D-fructose-6-phosphate + D-Erythrose4-phosphate  (cytosol_0)
   Genes: kb|g.26897.CDS.1163

11. ATP:D-Gluconate 6-phosphotransferase (rxn01275_c0), EC 2.7.1.12
   ATP + GLCN <=> ADP + 6-Phospho-D-gluconate  (cytosol_0)
   Genes: kb|g.26897.CDS.32

12. Deoxyribokinase (rxn01987_c0), EC 2.7.1.15
   ADP + deoxyribose-5-phosphate <=> ATP + Thyminose  (cytosol_0)
   Genes: kb|g.26897.CDS.1752